One subsystem of Generated from BioCyc Pathway/Genome Database (bernardnguyen/RetSynth), a genome-scale metabolic model of an organism or community that the file does not name: 3 reactions and 2 genes.

1. RXN-14760-CPD-15643/NAD//CPD-15642/NADH/PROTON.37.
   UDP-2-acetamido-2,6-dideoxy-beta-L-lyxo-4-hexulose + NADH + H+ => UDP-N-acetyl-beta-L-pneumosamine + NAD+  (CCO-CYTOSOL)
   Genes: G-17656

2. UDP-2-acetamido-2,6-dideoxy-beta-L-talose 2-epimerase, EC 5.1.3.28
   UDP-N-acetyl-beta-L-pneumosamine => UDP-N-acetyl-beta-L-fucosamine  (CCO-CYTOSOL)
   Genes: G-17657

3. RXN-14760-CPD-15643/NADP//CPD-15642/NADPH/PROTON.39.
   UDP-2-acetamido-2,6-dideoxy-beta-L-lyxo-4-hexulose + NADPH + H+ => UDP-N-acetyl-beta-L-pneumosamine + NADP+  (CCO-CYTOSOL)
   Genes: G-17656

Genes: G-17657, G-17656

Subsystem: PWY-7330, PWY-7332